Pathway: Mismatch repair - Streptococcus pneumoniae TIGR4 (virulent serotype 4)
KEGG pathway spn03430
Organism: Streptococcus pneumoniae TIGR4 (virulent serotype 4) (Prokaryotes > Bacteria > Bacilli > Streptococcus)
Genes are placed on KEGG's reference pathway by orthology. The organism may not use every step.
Class: Genetic Information Processing > Replication and repair

## Genes
* SP_0406: MutS2 family protein [K07456]
* hexB (SP_0173): DNA mismatch repair protein HexB [K03572]
* pcrA (SP_1087): ATP-dependent DNA helicase PcrA [K03657; EC 5.6.2.4]
* xseA (SP_1207): exodeoxyribonuclease VII, large subunit [K03601; EC 3.1.11.6]
* xseB (SP_1206): exodeoxyribonuclease VII, small subunit [K03602; EC 3.1.11.6]
* recJ (SP_0611): single-stranded-DNA-specific exonuclease RecJ [K07462; EC 3.1.-.-]
* ssb (SP_1540): single-strand binding protein [K03111]
* ssbB (SP_1908): single-strand DNA-binding protein [K03111]
* dnaE (SP_0895): DNA polymerase III, alpha subunit [K02337; EC 2.7.7.7]
* SP_0274: DNA polymerase III, alpha subunit, Gram-positive type [K03763; EC 2.7.7.7]
* dnaN (SP_0002): DNA polymerase III, beta subunit [K02338; EC 2.7.7.7]
* dnaX (SP_0865): DNA polymerase III, gamma and tau subunits [K02343; EC 2.7.7.7]
* holA (SP_0765): DNA polymerase III, delta subunit [K02340; EC 2.7.7.7]
* holB (SP_0936): DNA polymerase III, delta prime subunit [K02341; EC 2.7.7.7]
* SP_0993: exonuclease [K02342; EC 2.7.7.7]
* ligA (SP_1117): DNA ligase, NAD-dependent [K01972; EC 6.5.1.2]
